One subsystem of Lactobacillus paracasei subsp. paracasei Lpp223 (Tjmoutinho/Lactobacillus), a genome-scale metabolic model of Lacticaseibacillus paracasei subsp. paracasei Lpp223: 20 reactions and 22 genes.
The model file names no subsystems; reactions are grouped by the subsystem or pathway that their identifiers have in BiGG, VMH, KEGG or MetaCyc, so a group may be only a fragment of its pathway.

1. ATP:L-aspartate 4-phosphotransferase, EC 2.7.2.4
   ATP + L-Aspartate <-> ADP + 4-Phospho-L-aspartate  (cytosol)
   Genes: 1256224_._3_._peg_._1332 or 1256224_._3_._peg_._448

2. L-Aspartate-4-semialdehyde:NADP+ oxidoreductase (phosphorylating), EC 1.2.1.11
   NADPH + H+ + 4-Phospho-L-aspartate -> NADP + Phosphate + L-Aspartate4-semialdehyde  (cytosol)
   Genes: 1256224_._3_._peg_._446 or 1256224_._3_._peg_._446

3. L-Homoserine:NAD+ oxidoreductase, EC 1.1.1.3
   NAD + L-Homoserine <-> NADH + H+ + L-Aspartate4-semialdehyde  (cytosol)
   Genes: 1256224_._3_._peg_._1333 or 1256224_._3_._peg_._1333

4. L-Homoserine:NADP+ oxidoreductase, EC 1.1.1.3
   NADP + L-Homoserine <-> NADPH + H+ + L-Aspartate4-semialdehyde  (cytosol)
   Genes: 1256224_._3_._peg_._1333 or 1256224_._3_._peg_._1333

5. ATP:(R)-glycerate 3-phosphotransferase, EC 2.7.1.31
   ATP + Glycerate <-> ADP + H+ + 3-Phosphoglycerate  (cytosol)
   Genes: 1256224_._3_._peg_._3008

6. 3-Phospho-D-glycerate:NAD+ 2-oxidoreductase, EC 1.1.1.95
   NAD + 3-Phosphoglycerate <-> NADH + H+ + 3-Phosphonooxypyruvate  (cytosol)
   Genes: 1256224_._3_._peg_._2096

7. L-threonine ammonia-lyase (2-oxobutanoate-forming), EC 4.3.1.19
   L-Threonine -> NH3 + 2-Oxobutyrate  (cytosol)
   Genes: 1256224_._3_._peg_._1542

8. D-Glycerate:NADP+ 2-oxidoreductase, EC 1.1.1.79, 1.1.1.81
   NADP + Glycerate <-> NADPH + H+ + Hydroxypyruvate  (cytosol)
   Genes: 1256224_._3_._peg_._2920 or 1256224_._3_._peg_._2920

9. D-Glycerate:NAD+ 2-oxidoreductase, EC 1.1.1.26, 1.1.1.29, 1.1.1.81
   NAD + Glycerate <-> NADH + H+ + Hydroxypyruvate  (cytosol)
   Genes: 1256224_._3_._peg_._2920 or 1256224_._3_._peg_._2920 or 1256224_._3_._peg_._2920

10. ATP:L-homoserine O-phosphotransferase, EC 2.7.1.39
   ATP + L-Homoserine <-> ADP + H+ + O-Phospho-L-homoserine  (cytosol)
   Genes: 1256224_._3_._peg_._1857

11. L-Arginine:glycine amidinotransferase, EC 2.1.4.1
   Glycine + L-Arginine <-> Ornithine + Glycocyamine  (cytosol)
   Genes: 1256224_._3_._peg_._768

12. rxn12191, EC 1.1.1.-, 1.1.1.1
   NADP + Choline <-> NADPH + H+ + Betaine aldehyde  (cytosol)
   Genes: 1256224_._3_._peg_._1440 or 1256224_._3_._peg_._251

13. choline dehydrogenase, EC 1.1.1.1
   NAD + Choline <-> NADH + H+ + Betaine aldehyde  (cytosol)
   Genes: 1256224_._3_._peg_._1440 or 1256224_._3_._peg_._251

14. L-cystathionine cysteine-lyase (deaminating; 2-oxobutanoate-forming), EC 4.4.1.1
   H2O + Cystathionine -> NH3 + L-Cysteine + 2-Oxobutyrate  (cytosol)
   Genes: 1256224_._3_._peg_._73 or 1256224_._3_._peg_._788

15. L-serine hydro-lyase (adding hydrogen sulfide, L-cysteine-forming), EC 4.2.1.22
   L-Serine + H+ + H2S <-> H2O + L-Cysteine  (cytosol)
   Genes: 1256224_._3_._peg_._74

16. L-serine ammonia-lyase, EC 4.2.1.13, 4.3.1.17, 4.3.1.19
   L-Serine -> NH3 + Pyruvate  (cytosol)
   Genes: 1256224_._3_._peg_._1019 and 1256224_._3_._peg_._1020

17. dihydrolipoylprotein:NAD+ oxidoreductase, EC 1.8.1.4
   NAD + Dihydrolipolprotein <-> NADH + H+ + Lipoylprotein  (cytosol)
   Genes: 1256224_._3_._peg_._955 or 1256224_._3_._peg_._955

18. 5,10-Methylenetetrahydrofolate:glycine hydroxymethyltransferase, EC 2.1.2.1
   H2O + Glycine + 5-10-Methylenetetrahydrofolate <-> L-Serine + Tetrahydrofolate  (cytosol)
   Genes: 1256224_._3_._peg_._2742

19. L-serine hydro-lyase [adding 1-C-(indol-3-yl)glycerol 3-phosphate; L-tryptophan and glyceraldehyde-3-phosphate-forming], EC 4.2.1.20
   L-Serine + Indoleglycerol phosphate -> H2O + L-Tryptophan + Glyceraldehyde3-phosphate  (cytosol)
   Genes: 1256224_._3_._peg_._473 and 1256224_._3_._peg_._474

20. S-aminomethyldihydrolipoylprotein:(6S)-tetrahydrofolate aminomethyltransferase (ammonia-forming), EC 2.1.2.10
   Tetrahydrofolate + S-Aminomethyldihydrolipoylprotein -> NH3 + 5-10-Methylenetetrahydrofolate + Dihydrolipolprotein  (cytosol)
   Genes: 1256224_._3_._peg_._955 or 1256224_._3_._peg_._1215

Genes: 1256224_._3_._peg_._1019, 1256224_._3_._peg_._1020, 1256224_._3_._peg_._955, 1256224_._3_._peg_._1332, 1256224_._3_._peg_._448, 1256224_._3_._peg_._3008, 1256224_._3_._peg_._2742, 1256224_._3_._peg_._1333, 1256224_._3_._peg_._446, 1256224_._3_._peg_._1542, 1256224_._3_._peg_._2920, 1256224_._3_._peg_._1857, 1256224_._3_._peg_._768, 1256224_._3_._peg_._1440, 1256224_._3_._peg_._251, 1256224_._3_._peg_._74, 1256224_._3_._peg_._2096, 1256224_._3_._peg_._1215, 1256224_._3_._peg_._73, 1256224_._3_._peg_._788, 1256224_._3_._peg_._473, 1256224_._3_._peg_._474

Subsystem: Glycine, serine and threonine metabolism